Oxidative phosphorylation - Psychrobacter sp. KH172YL61
KEGG pathway pky00190
Organism: Psychrobacter sp. KH172YL61 (Prokaryotes > Bacteria > other Gammaproteobacteria > Psychrobacter)
Derived from the reference map by orthology, which does not show that the pathway is active here.
Class: Metabolism > Energy metabolism

## Reactions
- Succinate + Quinone => Fumarate + Hydroquinone. Quinone + Succinate <=> Hydroquinone + Fumarate (R02164, EC 1.3.5.1). Catalysed by succinate dehydrogenase flavoprotein subunit: sdhA (PKHYL_01720); succinate dehydrogenase cytochrome b subunit: sdhC (PKHYL_01680); succinate dehydrogenase membrane anchor subunit: sdhD (PKHYL_01690).
- Ubiquinone + NADH + H+ => Ubiquinol + NAD+. Ubiquinone + NADH + H+ + 4 H+ <=> Ubiquinol + NAD+ + 4 H+ (R11945, EC 7.1.1.2). Catalysed by NADH-quinone oxidoreductase subunit A: PKHYL_31100; NADH-quinone oxidoreductase subunit B: nuoB (PKHYL_31090); NADH-quinone oxidoreductase subunit E: nuoE (PKHYL_31050); NADH-quinone oxidoreductase subunit F: nuoF (PKHYL_31040); NADH-quinone oxidoreductase subunit H: PKHYL_31010; NADH-quinone oxidoreductase subunit I: PKHYL_30990; NADH-quinone oxidoreductase subunit J: PKHYL_30980; NADH-quinone oxidoreductase subunit K: nuoK (PKHYL_30970); NADH-quinone oxidoreductase subunit L: nuoL (PKHYL_30960); NADH-quinone oxidoreductase subunit M: nuoM (PKHYL_30950); NADH-quinone oxidoreductase subunit N: PKHYL_30930.

## Other genes on the map
- PKHYL_26170: ubiquinol-cytochrome c reductase iron-sulfur subunit [K00411; EC 7.1.1.8]
- PKHYL_26190: hypothetical protein [K00412]
- PKHYL_26210: cytochrome c [K00413]
- PKHYL_13520: cytochrome c oxidase, cbb3-type subunit I [K00404; EC 7.1.1.9]
- ccoO (PKHYL_13510): peptidase S41 [K00405]
- PKHYL_13500: hypothetical protein [K00407]
- ccoP (PKHYL_13490): Cbb3-type cytochrome c oxidase subunit [K00406]
- PKHYL_28350: hypothetical protein [K00425; EC 7.1.1.7]
- PKHYL_28370: cytochrome D ubiquinol oxidase subunit II [K00426; EC 7.1.1.7]
- atpA (PKHYL_38830): ATP synthase subunit alpha [K02111; EC 7.1.2.2, 7.2.2.1]
- atpD (PKHYL_38810): ATP synthase subunit beta [K02112; EC 7.1.2.2, 7.2.2.1]
- atpG (PKHYL_38820): ATP synthase gamma chain [K02115]
- atpH (PKHYL_38840): ATP synthase subunit delta [K02113]
- atpC (PKHYL_38800): ATP synthase epsilon chain [K02114]
- PKHYL_38870: hypothetical protein [K02108]
- atpF (PKHYL_38850): ATP synthase subunit b [K02109]
- PKHYL_38860: hypothetical protein [K02110]
- ppa (PKHYL_24440): inorganic pyrophosphatase [K01507; EC 3.6.1.1]
- ppk (PKHYL_09050): polyphosphate kinase [K00937; EC 2.7.4.1]

## Modules complete in this genome
- Cytochrome c oxidase, cbb3-type (M00156)
- Cytochrome bc1 complex respiratory unit (M00151)
- F-type ATPase, prokaryotes and chloroplasts (M00157)
